Organism: Prevotella veroralis DSM 19559 = JCM 6290
Category: Metabolite Pathway / Metabolic
Propagated by homology from SMP0002051

Description
L-Carnitine can stimulate anaerobic growth of E.coli when exogenous electron acceptors (i.e. nitrate, etc.) are absent. During anaerobic growth, E.coli can reduce L-carnitine to γ-butyrobetaine by CoA-linked intermediates when carbon and nitrogen are present in the system. Therefore, L-carnitine may act as external electron acceptor for anaerobic growth as well as generation of an osmoprotectant for cell.

Pathway: L-Carnitine Degradation I (SMP0471021)